One subsystem of Model Exported from COBRA Toolbox (ashi198/GSMM_internship), a genome-scale metabolic model of an organism or community that the file does not name: 6 reactions and 11 genes.

1. N-acetyl-D-galactosamine 6-sulfate 6-sulfohydrolase
   H2O + G01945 <-> Sulfate + (Gal)2(GlcNAc)2(S)2  (unknownCompartment1)
   Genes: WP_102299346.1 or WP_065104773.1
   Note: Included by getKEGGModelForOrganism (using HMMs)

2. R07814
   H2O + (GlcA)2(GlcN)1(GlcNAc)1(S)3 <-> Sulfate + (GlcA)2(GlcN)1(GlcNAc)1(S)2  (unknownCompartment1)
   Genes: WP_102300046.1 or WP_102294999.1
   Note: Included by getKEGGModelForOrganism (using HMMs)

3. N-acetyl-D-galactosamine-4-sulfate 4-sulfohydrolase
   H2O + (GalNAc)2(GlcA)1(S)2 <-> Sulfate + (GalNAc)2(GlcA)1(S)1  (unknownCompartment1)
   Genes: WP_102296959.1 or WP_102299346.1 or WP_029222847.1
   Note: Included by getKEGGModelForOrganism (using HMMs)

4. R07809_c
   H2O + G13074 <-> N-Acetyl-D-glucosamine + G01391  (unknownCompartment1)
   Genes: WP_102299628.1 or WP_102300137.1 or WP_102297536.1 or WP_102297582.1
   Note: Included by getKEGGModelForOrganism (using HMMs)

5. R10831
   H2O + G00711 <-> N-Acetyl-D-glucosamine + G10008  (unknownCompartment1)
   Genes: WP_102299864.1
   Note: Included by getKEGGModelForOrganism (using HMMs)

6. R07810_c
   H2O + G13073 <-> N-Acetyl-D-glucosamine 6-sulfate + G01391  (unknownCompartment1)
   Genes: WP_102299628.1 or WP_102300137.1 or WP_102297536.1 or WP_102297582.1
   Note: Included by getKEGGModelForOrganism (using HMMs)

Subsystem: Glycosaminoglycan degradation